AGORA2 Klebsiella pneumoniae subsp pneumoniae KPNIH18: Pentose phosphate pathway
Organism: Klebsiella pneumoniae subsp pneumoniae KPNIH18
31 reactions and 65 genes.
Reactions are grouped by the subsystem they have in other AGORA2 strains.

- ATP + 2-deoxy-D-ribose → 2-deoxy-D-ribose 5-phosphate(2-) + ADP + H+ in the cytoplasm. Deoxyribokinase (EC 2.7.1.15), encoded by WP_002882537.1 or KPNIH18_RS22075 or KPNIH18_RS19230 or KPNIH18_RS14925 or WP_004153884.1 or WP_002886941.1 or KPNIH18_RS10535.
- 2-deoxy-D-ribose 5-phosphate(2-) ⇌ Acetaldehyde + Glyceraldehyde 3-phosphate in the cytoplasm. 2-Deoxy-D-ribose-5-phosphate acetaldehyde-lyase (EC 4.1.2.4), encoded by KPNIH18_RS15055 or KPNIH18_RS21000.
- Glyceraldehyde 3-phosphate + Sedoheptulose 7-phosphate ⇌ D-Erythrose 4-phosphate + D-Fructose 6-phosphate in the cytoplasm. Transaldolase (EC 2.2.1.2), encoded by 1128952.3.1392_41.peg or 1128952.3.315_41.peg or 1128952.3.3672_41.peg.
- Sedoheptulose 1,7-bisphosphate ⇌ Dihydroxyacetone phosphate + D-Erythrose 4-phosphate in the cytoplasm. Sedoheptulose 1,7-bisphosphate D-glyceraldehyde-3-phosphate-lyase (EC 4.1.2.13), encoded by KPNIH18_RS22070 or KPNIH18_RS18175 or KPNIH18_RS27535.
- D-Erythrose 4-phosphate + D-xylulose 5-phosphate(2-) ⇌ D-Fructose 6-phosphate + Glyceraldehyde 3-phosphate in the cytoplasm. Transketolase (EC 2.2.1.1), encoded by 1128952.3.1749_44.peg or 1128952.3.1750_43.peg or 1128952.3.1990_42.peg or 1128952.3.316_42.peg or 1128952.3.3929_43.peg or 1128952.3.3930_43.peg or 1128952.3.3931_44.peg.
- H+ + Thiamine diphosphate + D-xylulose 5-phosphate(2-) ⇌ alpha,beta-Dihydroxyethyl-ThDP + Glyceraldehyde 3-phosphate in the cytoplasm. D-xylulose-5-phosphate:thiamin diphosphate glycolaldehydetransferase, encoded by WP_002891360.1.
- alpha-D-Ribose 5-phosphate + D-xylulose 5-phosphate(2-) ⇌ Glyceraldehyde 3-phosphate + Sedoheptulose 7-phosphate in the cytoplasm. Transketolase (EC 2.2.1.1), encoded by 1128952.3.1749_44.peg or 1128952.3.1750_43.peg or 1128952.3.1990_42.peg or 1128952.3.316_42.peg or 1128952.3.3929_43.peg or 1128952.3.3930_43.peg or 1128952.3.3931_44.peg.
- ATP + Sedoheptulose 7-phosphate → ADP + H+ + Sedoheptulose 1,7-bisphosphate in the cytoplasm. ATPSedoheptulose 7-phosphate 1-phosphotransferase (EC 2.7.1.11), encoded by KPNIH18_RS10365 or KPNIH18_RS10210.
- 2-Deoxy-D-ribose 1-phosphate ⇌ 2-deoxy-D-ribose 5-phosphate(2-) in the cytoplasm. 2-Deoxy-D-Ribose 1-Phosphate 1, 5-Phosphomutase Ec:5.4.2.7, encoded by KPNIH18_RS21010 or WP_004151380.1 or KPNIH18_RS12860.
- D-Glucose 6-phosphate + NADP+ → 6-phospho-D-glucono-1,5-lactone + H+ + NADPH in the cytoplasm. glucose 6-phosphate dehydrogenase, encoded by KPNIH18_RS20170 or WP_002911427.1.
- 6-phospho-D-glucono-1,5-lactone + H2O → 6-Phospho-D-gluconate + H+ in the cytoplasm. 6-Phosphogluconolactonase (EC 3.1.1.31), encoded by 1128952.3.1916_32.peg or 1128952.3.3013_32.peg.
- 6-Phospho-D-gluconate → 2-Dehydro-3-deoxy-D-gluconate 6-phosphate + H2O in the cytoplasm. 6-phosphogluconate dehydratase (EC 4.2.1.12), encoded by 1128952.3.1599_2.peg.
- 2-Dehydro-3-deoxy-D-gluconate 6-phosphate → Glyceraldehyde 3-phosphate + Pyruvate in the cytoplasm. 2-dehydro-3-deoxy-phosphogluconate aldolase (EC 4.1.2.14), no gene assigned.
- 6-Phospho-D-gluconate + NADP+ → CO2 + NADPH + D-ribulose 5-phosphate(2-) in the cytoplasm. Phosphogluconate Dehydrogenase (EC 1.1.1.351, 1.1.1.44), encoded by 1128952.3.15_18.peg.
- D-ribulose 5-phosphate(2-) ⇌ D-xylulose 5-phosphate(2-) in the cytoplasm. Ribulose 5-Phosphate 3-Epimerase (EC 5.1.3.1), encoded by KPNIH18_RS15065 or WP_002920259.1 or KPNIH18_RS07815 or KPNIH18_RS16710 or WP_004152484.1 or KPNIH18_RS27770.
- alpha-D-Ribose 5-phosphate ⇌ D-ribulose 5-phosphate(2-) in the cytoplasm. Ribose-5-Phosphate Isomerase (EC 5.3.1.6), encoded by 1128952.3.1998_39.peg.
- D-glucose [periplasm] + H2O [periplasm] + Ubiquinone-8 [cytoplasm] → D-gluconate [periplasm] + H+ [periplasm] + Ubiquinol-8 [cytoplasm]. Glucose dehydrogenase (ubiquinone-8 as acceptor), periplasmatic, no gene assigned.
- beta D-glucose + Menaquinone 8 ⇌ Gluconolactone + Menaquinol 8 in the cytoplasm. beta-D-Glucose:quinone 1-oxoreductase (menaquinone), encoded by 1128952.3.3873_17.peg.
- Gluconolactone + H2O ⇌ D-gluconate + H+ in the cytoplasm. D-Glucono-1,5-lactone lactonohydrolase (EC 3.1.1.17), encoded by WP_002914112.1.
- FAD + D-gluconate → 2-Dehydro-D-gluconate + FADH2 in the cytoplasm. gluconate 2-dehydrogenase (acceptor) (EC 1.1.99.3), encoded by KPNIH18_RS12270 or KPNIH18_RS12265 or KPNIH18_RS12275.
- D-gluconate + NADP+ ⇌ 2-Dehydro-D-gluconate + H+ + NADPH in the cytoplasm. D-gluconate:NAPD oxidoreductase (EC 1.1.1.215), encoded by WP_002908287.1 or WP_002908285.1.
- D-gluconate → 2-Dehydro-3-deoxy-D-gluconate + H2O in the cytoplasm. Gluconate dehydratase (EC 4.2.1.39), encoded by WP_002917960.1.
- ATP + D-gluconate → 6-Phospho-D-gluconate + ADP + H+ in the cytoplasm. gluconokinase (EC 2.7.1.12), encoded by WP_002920775.1 or KPNIH18_RS16940 or WP_002920775.1 or KPNIH18_RS16940.
- beta D-glucose + Ubiquinone-8 → Gluconolactone + Ubiquinol-8 in the cytoplasm. beta-D-Glucose:quinone 1-oxoreductase (ubiquinone), irreversible, encoded by 1128952.3.3873_17.peg.
- Sedoheptulose + ATP ⇌ Sedoheptulose 1-phosphate + ADP + H+ in the cytoplasm. ATP:Sedoheptulose 1-Phosphotransferase (EC 2.7.1.3), encoded by KPNIH18_RS00880.
- alpha-D-Ribose 1-phosphate ⇌ alpha-D-Ribose 5-phosphate in the cytoplasm. Phosphopentomutase (EC 5.4.2.-, 5.4.2.2, 5.4.2.7), encoded by WP_004151380.1 or KPNIH18_RS21010 or KPNIH18_RS12860.
- ATP + alpha-D-Ribose 5-phosphate ⇌ AMP + H+ + 5-Phospho-alpha-D-ribose 1-diphosphate in the cytoplasm. Phosphoribosylpyrophosphate Synthetase (EC 2.7.6.1), encoded by KPNIH18_RS14820 or WP_002910407.1 or WP_002915217.1.
- ATP + D-ribose → ADP + H+ + alpha-D-Ribose 5-phosphate in the cytoplasm. Ribokinase (EC 2.7.1.15), encoded by KPNIH18_RS19230 or KPNIH18_RS14925 or WP_002882537.1 or KPNIH18_RS22075 or WP_002886941.1 or WP_004153884.1 or KPNIH18_RS10535.
- ATP + D-ribulose → ADP + H+ + D-ribulose 5-phosphate(2-) in the cytoplasm. D-Ribulokinase (EC 2.7.1.47), encoded by WP_002912697.1 or KPNIH18_RS21405 or WP_002888368.1 or KPNIH18_RS27545 or WP_004151131.1 or KPNIH18_RS27525.
- ATP + L-Ribulose → ADP + H+ + L-Ribulose 5-phosphate in the cytoplasm. L-ribulokinase (L-ribulose) (EC 2.7.1.16), encoded by WP_002912697.1 or KPNIH18_RS21405 or WP_002888368.1.
- ATP + D-xylulose → ADP + H+ + D-xylulose 5-phosphate(2-) in the cytoplasm. Xylulokinase (EC 2.7.1.17), encoded by KPNIH18_RS06480 or KPNIH18_RS27570 or KPNIH18_RS06045 or KPNIH18_RS15050.

Genes: KPNIH18_RS12270, KPNIH18_RS12265, KPNIH18_RS12275, WP_002882537.1, KPNIH18_RS22075, KPNIH18_RS19230, KPNIH18_RS14925, WP_004153884.1, WP_002886941.1, KPNIH18_RS10535, KPNIH18_RS15055, KPNIH18_RS21000, 1128952.3.1599_2.peg, KPNIH18_RS22070, KPNIH18_RS18175, KPNIH18_RS27535, WP_002914112.1, KPNIH18_RS20170, WP_002911427.1, WP_002917960.1, WP_002908287.1, WP_002908285.1, 1128952.3.15_18.peg, WP_002920775.1, KPNIH18_RS16940, 1128952.3.3873_17.peg, KPNIH18_RS00880, KPNIH18_RS10365, KPNIH18_RS10210, 1128952.3.1916_32.peg, 1128952.3.3013_32.peg, WP_004151380.1, KPNIH18_RS21010, KPNIH18_RS12860, KPNIH18_RS14820, WP_002910407.1, WP_002915217.1, WP_002912697.1, KPNIH18_RS21405, WP_002888368.1, KPNIH18_RS27545, WP_004151131.1, KPNIH18_RS27525, KPNIH18_RS15065, WP_002920259.1, KPNIH18_RS07815, KPNIH18_RS16710, WP_004152484.1, KPNIH18_RS27770, 1128952.3.1998_39.peg, 1128952.3.1392_41.peg, 1128952.3.315_41.peg, 1128952.3.3672_41.peg, WP_002891360.1, 1128952.3.1749_44.peg, 1128952.3.1750_43.peg, 1128952.3.1990_42.peg, 1128952.3.316_42.peg, 1128952.3.3929_43.peg, 1128952.3.3930_43.peg, 1128952.3.3931_44.peg, KPNIH18_RS06480, KPNIH18_RS27570, KPNIH18_RS06045, KPNIH18_RS15050